AGORA2 Carnobacterium maltaricum LMA28: Peptide metabolism
Organism: Carnobacterium maltaricum LMA28
18 reactions and 3 genes.
Reactions are grouped by the subsystem they have in other AGORA2 strains.

- L-alanyl-L-aspartate + Water ⇌ L-alanine + L-aspartate in the cytoplasm. Hydrolysis of L-alanyl-L-aspartate (EC 3.4.11.23), encoded by BN424_RS12100 or BN424_RS03580 or BN424_RS10320. MetaNetX MNXR63966.
- L-alanyl-L-glutamine + Water ⇌ L-alanine + L-glutamine in the cytoplasm. Hydrolysis of L-alanyl-L-glutamine (EC 3.4.11.23), encoded by BN424_RS12100 or BN424_RS03580 or BN424_RS10320. MetaNetX MNXR63967.
- L-alanyl-L-glutamate + Water ⇌ L-alanine + L-glutamate in the cytoplasm. Hydrolysis of L-alanyl-L-glutamate (EC 3.4.11.23), encoded by BN424_RS03580 or BN424_RS12100 or BN424_RS10320. MetaNetX MNXR46338.
- L-alanylglycine + Water ⇌ L-alanine + Glycine in the cytoplasm. Hydrolysis of L-alanylglycine (EC 3.4.11.23), encoded by BN424_RS03580 or BN424_RS12100 or BN424_RS10320. MetaNetX MNXR63968.
- L-alanyl-L-histidine + Water ⇌ L-alanine + L-histidine in the cytoplasm. Hydrolysis of L-alanyl-L-histidine (EC 3.4.11.23), encoded by BN424_RS12100 or BN424_RS03580 or BN424_RS10320. MetaNetX MNXR63969.
- L-alanyl-L-leucine + Water ⇌ L-alanine + L-leucine in the cytoplasm. Hydrolysis of L-alanyl-L-leucine (EC 3.4.11.23), encoded by BN424_RS12100 or BN424_RS03580 or BN424_RS10320. MetaNetX MNXR14387.
- L-alanyl-L-threonine + Water ⇌ L-alanine + L-threonine in the cytoplasm. Hydrolysis of L-alanyl-L-threonine (EC 3.4.11.23), encoded by BN424_RS12100 or BN424_RS03580 or BN424_RS10320. MetaNetX MNXR80879.
- Water + L-methionyl-L-alanine ⇌ L-alanine + L-methionine in the cytoplasm. Hydrolysis of L-methionyl-L-alanine (EC 3.4.11.23), encoded by BN424_RS12100 or BN424_RS03580 or BN424_RS10320. MetaNetX MNXR80876.
- Glycyl-L-methionine + Water ⇌ Glycine + L-methionine in the cytoplasm. Hydrolysis of Glycyl-L-methionine (EC 3.4.11.23), encoded by BN424_RS12100 or BN424_RS03580 or BN424_RS10320. MetaNetX MNXR63965.
- Glycyl-L-asparagine + Water ⇌ L-asparagine + Glycine in the cytoplasm. Hydrolysis of Glycyl-L-asparagine (EC 3.4.11.23), encoded by BN424_RS12100 or BN424_RS03580 or BN424_RS10320. MetaNetX MNXR63971.
- Glycyl-L-aspartate + Water ⇌ L-aspartate + Glycine in the cytoplasm. Hydrolysis of Glycyl-L-aspartate (EC 3.4.11.23), encoded by BN424_RS03580 or BN424_RS12100 or BN424_RS10320. MetaNetX MNXR63975.
- Glycyl-L-glutamine + Water ⇌ L-glutamine + Glycine in the cytoplasm. Hydrolysis of Glycyl-L-glutamine (EC 3.4.11.23), encoded by BN424_RS03580 or BN424_RS12100 or BN424_RS10320. MetaNetX MNXR63972.
- Glycyl-L-glutamate + Water ⇌ L-glutamate + Glycine in the cytoplasm. Hydrolysis of Glycyl-L-glutamate (EC 3.4.11.23), encoded by BN424_RS12100 or BN424_RS03580 or BN424_RS10320. MetaNetX MNXR63973.
- Glycylleucine + Water ⇌ Glycine + L-leucine in the cytoplasm. Hydrolysis of Glycylleucine (EC 3.4.11.2), encoded by BN424_RS12100 or BN424_RS03580 or BN424_RS10320. MetaNetX MNXR100349.
- Glycylphenylalanine + Water ⇌ Glycine + L-phenylalanine in the cytoplasm. Hydrolysis of Glycylphenylalanine (EC 3.4.11.2), encoded by BN424_RS03580 or BN424_RS12100 or BN424_RS10320. MetaNetX MNXR100357.
- Glycylproline + Water ⇌ Glycine + L-proline in the cytoplasm. Hydrolysis of Prolylglycine (EC 3.4.13.18), encoded by BN424_RS12100 or BN424_RS03580 or BN424_RS10320. MetaNetX MNXR100360.
- Glycyl-L-tyrosine + Water ⇌ Glycine + L-tyrosine in the cytoplasm. Hydrolysis of Glycyl-L-tyrosine (EC 3.4.11.23), encoded by BN424_RS12100 or BN424_RS03580 or BN424_RS10320. MetaNetX MNXR29607.
- Gly-Cys + Water → L-cysteine + Glycine in the cytoplasm. Gly-Cys aminopeptidase, encoded by BN424_RS03580 or BN424_RS12100 or BN424_RS10320. MetaNetX MNXR29604.

Genes: BN424_RS12100, BN424_RS03580, BN424_RS10320